One subsystem of RA7 (SystemsBioinformatics/pub-data), a genome-scale metabolic model of Pseudomonas putida KT2440: 11 reactions and 18 genes.

1. phosphoglycerate kinase;3-phosphoglycerate kinase, EC 2.7.2.3
   ATP + 3-phospho-D-glycerate <=> ADP + 3-phospho-D-glyceroyl-phosphate  (system)
   Genes: PP_4963

2. glyceraldehyde-3-phosphate dehydrogenase;glyceraldehyde 3-phosphate dehydrogenase;NAD+-dependent glyceraldehyde-3-phosphate dehydrogenase;NAD-dependent glyceraldehyde-3-phosphate dehydrogenase, EC 1.2.1.12
   D-glyceraldehyde 3-phosphate + NAD+ + phosphate <=> 3-phospho-D-glyceroyl-phosphate + NADH + H+  (system)
   Genes: PP_1009 or PP_2149

3. phosphotransacetylase;phosphate acetyltransferase, EC 2.3.1.8
   acetyl-CoA + phosphate <=> acetyl phosphate + CoA  (system)
   Genes: PP_0774

4. ribulose phosphate 3-epimerase;ribulose-phosphate 3-epimerase;pentose-5-phosphate 3-epimerase, EC 5.1.3.1
   D-ribulose 5-phosphate <=> D-xylulose 5-phosphate  (system)
   Genes: PP_0415

5. enolase;phosphoglycerate enolase;phosphopyruvate hydratase, EC 4.2.1.11
   2-phospho-D-glycerate <=> phosphoenolpyruvate + H2O  (system)
   Genes: PP_1612

6. pyruvate kinase, EC 2.7.1.40
   ADP + phosphoenolpyruvate + H+ => ATP + pyruvate  (system)
   Genes: PP_1362 or PP_4301

7. D-lactate dehydrogenase, EC 1.1.1.28
   NADH + H+ + pyruvate => (R)-lactate + NAD+  (system)
   Genes: PP_1649 or PP_3225

8. alpha-D-glucopyranose 6-kinase;ATP:D-glucose 6-phosphotransferase;glucokinase;hexokinase, EC 2.7.1.1, 2.7.1.2
   ATP + D-Glucose => ADP + D-glucose-6-phosphate + H+  (system)
   Genes: PP_1011

9. phosphoglucose isomerase;glucose-6-phosphate isomerase;Glucose-6-phosphate isomerase;glucose 6-phosphate isomerase;phosphohexose isomerase, EC 5.3.1.9
   D-glucose-6-phosphate <=> beta-D-fructofuranose 6-phosphate  (system)
   Genes: PP_1808 or PP_4701

10. glucose-6-phosphate dehydrogenase;glucose-6-phosphate 1-dehydrogenase;NADP+-dependent glucose-6-phosphate dehydrogenase, EC 1.1.1.49
   D-glucose-6-phosphate + NADP+ => 6-phospho D-glucono-1,5-lactone + NADPH + H+  (system)
   Genes: PP_1022 or PP_4042 or PP_5351

11. alcohol dehydrogenase;ethanol dehydrogenase;NAD-dependent alcohol dehydrogenase;ethanol:NAD+ oxidoreductase, EC 1.1.1.1
   ethanol + NAD+ <=> acetaldehyde + NADH + H+  (system)
   Genes: PP_3839 or PP_4760

Subsystem: heterolactic fermentation